Thiamine metabolism in Pantoea ananatis (strain LMG 20103)
Subsystem of Path2Models BMID000000140374, a genome-scale metabolic model of Pantoea ananatis (strain LMG 20103). It holds 13 reactions and 13 genes.
The model assigns no subsystems; reactions are grouped by the KEGG pathway of their KEGG reaction, so a group may be only a fragment of its pathway. Arrows are two-way because the pipeline did not curate directions.

1. glycine oxidase, EC 1.4.3.19
   2-iminoacetate <=> glycine  (intracellular)
   Genes: PANA_4176

2. L-cysteine:[ThiI] sulfurtransferase, EC 2.8.1.7
   L-cysteine zwitterion + [Enzyme]-cysteine <=> L-alanine zwitterion + [Enzyme]-S-sulfanylcysteine  (intracellular)
   Genes: PANA_1718 or PANA_2868

3. R07461
   [Enzyme]-S-sulfanylcysteine + C15813 <=> C15814  (intracellular)
   Genes: PANA_0979

4. ATP:4-methyl-5-(2-hydroxyethyl)-thiazole 2-phosphotransferase, EC 2.7.1.50
   H(+) + ADP + 4-methyl-5-(2-phosphonatooxyethyl)thiazole(2-) <=> ATP + 5-(2-hydroxyethyl)-4-methylthiazole  (intracellular)
   Genes: PANA_2526

5. ATP:4-amino-2-methyl-5-phosphomethylpyrimidine phosphotransferase, EC 2.7.4.7
   2-Methyl-4-amino-5-hydroxymethylpyrimidine diphosphate + ADP <=> ATP + 4-amino-2-methyl-5-phosphonatomethylpyrimidine(2-)  (intracellular)
   Genes: PANA_2525 or MetaCyc_GJNK_233_MONOMER

6. ATP:4-amino-5-hydroxymethyl-2-methylpyrimidine 5-phosphotransferase, EC 2.7.1.49
   H(+) + ADP + 4-amino-2-methyl-5-phosphonatomethylpyrimidine(2-) <=> ATP + 4-amino-5-hydroxymethyl-2-methylpyrimidine  (intracellular)
   Genes: PANA_2525

7. R03472
   4-amino-5-hydroxymethyl-2-methylpyrimidine <=> 5-amino-1-(5-phosphonato-D-ribosyl)imidazol-3-ium  (intracellular)
   Genes: PANA_0219

8. 2-methyl-4-amino-5-hydroxymethylpyrimidine-diphosphate:4-methyl-5-(2-phosphoethyl)-thiazole 2-methyl-4-aminopyridine-5-methenyltransferase, EC 2.5.1.3
   H(+) + 2-Methyl-4-amino-5-hydroxymethylpyrimidine diphosphate + 4-methyl-5-(2-phosphonatooxyethyl)thiazole(2-) <=> diphosphate(3-) + thiamine(1+) monophosphate(2-)  (intracellular)
   Genes: PANA_0218

9. ATP:thiamin-phosphate phosphotransferase, EC 2.7.4.16
   ATP + thiamine(1+) monophosphate(2-) <=> ADP + Thiamine diphosphate  (intracellular)
   Genes: PANA_0972

10. Thiamin diphosphate phosphohydrolase, EC 3.6.1.15
   H2O + Thiamine diphosphate <=> H(+) + thiamine(1+) monophosphate(2-) + phosphate  (intracellular)
   Genes: PANA_0972

11. ATP:thiamine phosphotransferase, EC 2.7.1.89
   H(+) + thiamine(1+) monophosphate(2-) + ADP <=> ATP + Thiamine  (intracellular)
   Genes: PANA_1496

12. thiamin monophosphate phosphohydrolase, EC 3.1.3.-
   H2O + thiamine(1+) monophosphate(2-) <=> phosphate + Thiamine  (intracellular)
   Genes: PANA_1496

13. 1-Deoxy-D-xylulose-5-phosphate pyruvate-lyase (carboxylating), EC 2.2.1.7
   H(+) + pyruvate + D-glyceraldehyde 3-phosphate <=> CO(2) + 1-deoxy-D-xylulose 5-phosphate(2-)  (intracellular)
   Genes: PANA_0976 or MetaCyc_GJNK_1012_MONOMER